Pyrimidine metabolism in Enterobacter roggenkampii
Subsystem of 1812935.7 (emmamglass/ProbioticsAndWomensHealth), a genome-scale metabolic model of Enterobacter roggenkampii. It holds 77 reactions and 76 genes.
The model file names no subsystems; reactions are grouped by the subsystem or pathway that their identifiers have in BiGG, VMH, KEGG or MetaCyc, so a group may be only a fragment of its pathway.
Gene identifiers with a prefix, such as pri:PRIO_2645, appear to be sequence matches in KEGG and can belong to other species.

reaction | equation | compartment | EC | gene rule | PMID
rxn16826_c: Ureidoacrylate Amidohydrolase | (2Z)-3-(carbamoylamino)prop-2-enoate + H2O → (2Z)-3-aminoprop-2-enoate + H+ + Carbamate | cytosol | 3.5.1.110 | pri:PRIO_2645 or ern:BFV67_07750 or pagg:AL522_11300 or amag:I533_16140 | -
rxn16794_c: (Z)-3-ureidoacrylate-peracid amidohydrolase | (2Z)-3-(carbamoylamino)prop-2-eneperoxoic acid + H2O ⇌ (2Z)-3-aminoprop-2-eneperoxoic acid + Carbamate + H+ | cytosol | 3.5.1.-, 3.5.1.110 | pri:PRIO_2645 or ern:BFV67_07750 or pagg:AL522_11300 or amag:I533_16140 | -
rxn16829_c: R09983 | H2O + H+ + (2Z)-3-aminoprop-2-enoate ⇌ NH3 + 3-Oxopropanoate | cytosol | 3.5.1.- | ern:BFV67_07740 | -
rxn16149_c: 3-Hydroxypropionate:Nadp+ Oxidoreductase | Hydracrylic acid + NADP ⇌ NADPH + H+ + 3-Oxopropanoate | cytosol | 1.1.1.-, 1.1.1.298 | ern:BFV67_09740 or lne:FZC33_01165 or tfo:BFO_2016 or ern:BFV67_07735 | -
rxn33392_c: Beta-ureidopropionase | 3-Ureidopropanoate + H2O + 2 H+ → beta-Alanine + CO2 + NH3 | cytosol | 3.5.1.6 | ern:BFV67_11270 | -
rxn15490_c: 3-Ureidoisobutyrate amidohydrolase | 3-Ureidoisobutyrate + H2O + 2 H+ → L-3-Amino-isobutyrate + CO2 + NH3 | cytosol | 3.5.1.6 | ern:BFV67_11270 | -
rxn38060_c: CARBPSYN-RXN | H2O + 2 ATP + L-Glutamine + H2CO3 → 2 ADP + Phosphate + L-Glutamate + 2 H+ + Carbamoylphosphate | cytosol | 6.3.5.5 | ern:BFV67_03265 or ern:BFV67_03270 or haxi:HAALTHF_04080n | -
rxn35448_c: ASPCARBTRANS-RXN | L-Aspartate + Carbamoylphosphate → N-Carbamoyl-L-aspartate + Phosphate + H+ | cytosol | 2.1.3.2 | smag:AN936_04810 or eclx:LI66_02500 or ern:BFV67_02440 | -
rxn35449_c: Dihydroorotase | H+ + N-Carbamoyl-L-aspartate ⇌ S-Dihydroorotate + H2O | cytosol | 3.5.2.3 | ern:BFV67_07975 or ern:BFV67_02370 | -
rxn01361_c: (S)-Dihydroorotate:Nad+ Oxidoreductase | NAD + S-Dihydroorotate ⇌ NADH + H+ + Orotate | cytosol | 1.3.1.14, 1.3.3.2 | metc:MTCT_1105 or thr:TRQ7_03185 | -
rxn38243_c: OPRT | PPi + H+ + Orotidylic acid ⇌ Orotate + PRPP | cytosol | 2.4.2.10 | ern:BFV67_00445 | -
rxn29942_c: UMP diphosphorylase | Uracil + PRPP → PPi + H+ + UMP | cytosol | 2.4.2.9 | ecln:ECNIH4_06475 | -
rxn32095_c: Ump Kinase | UMP + ATP + H+ ⇌ UDP + ADP | cytosol | 2.7.4.14, 2.7.4.22, 2.7.4.4 | ecli:ECNIH5_04070 or ern:BFV67_07195 | -
rxn31059_c: Rxnqt-4150 | H2O + UMP → Phosphate + Uridine | cytosol | 3.1.3.5 | hao:PCC7418_0077 or ern:BFV67_04970 or bih:BIP78_1623 or ern:BFV67_17475 or ern:BFV67_20490 or ern:BFV67_03015 | -
rxn33463_c: Cytidine Deaminase | Cytidine + H2O + H+ ⇌ Uridine + NH3 | cytosol | 3.5.4.5 | ern:BFV67_14600 or dau:Daud_2046 | -
rxn00715_c: ITP:uridine 5'-phosphotransferase | ITP + Uridine ⇌ H+ + IDP + UMP | cytosol | 2.7.1.48 | enl:A3UG_15250 | -
rxn00707_c: ITP:cytidine 5'-phosphotransferase | ITP + Cytidine ⇌ CMP + H+ + IDP | cytosol | 2.7.1.48 | enl:A3UG_15250 | -
rxn01679_c: dUTP:uridine 5'-phosphotransferase | Uridine + dUTP ⇌ H+ + UMP + dUDP | cytosol | 2.7.1.48 | enl:A3UG_15250 | -
rxn01370_c: dGTP:uridine 5'-phosphotransferase | dGTP + Uridine ⇌ H+ + UMP + dGDP | cytosol | 2.7.1.48 | enl:A3UG_15250 | -
rxn38833_c: GTP:uridine 5'-phosphotransferase | GTP + Uridine ⇌ GDP + H+ + UMP | cytosol | 2.7.1.48 | enl:A3UG_15250 | -
rxn00712_c: UTP:uridine 5'-phosphotransferase | UTP + Uridine ⇌ UDP + H+ + UMP | cytosol | 2.7.1.48 | enl:A3UG_15250 | -
rxn01674_c: dCTP:uridine 5'-phosphotransferase | Uridine + dCTP ⇌ H+ + UMP + dCDP | cytosol | 2.7.1.48 | enl:A3UG_15250 | -
rxn01516_c: dTTP:uridine 5'-phosphotransferase | Uridine + TTP ⇌ H+ + UMP + dTDP | cytosol | 2.7.1.48 | enl:A3UG_15250 | -
rxn38831_c: ATP:uridine 5'-phosphotransferase | ATP + Uridine ⇌ ADP + H+ + UMP | cytosol | 2.7.1.48 | enl:A3UG_15250 | -
rxn01129_c: dATP:uridine 5'-phosphotransferase | dATP + Uridine ⇌ H+ + UMP + dADP | cytosol | 2.7.1.48 | enl:A3UG_15250 | -
rxn01128_c: dATP:cytidine 5'-phosphotransferase | dATP + Cytidine ⇌ CMP + H+ + dADP | cytosol | 2.7.1.48 | enl:A3UG_15250 | -
rxn01515_c: dTTP:cytidine 5'-phosphotransferase | TTP + Cytidine ⇌ dTDP + CMP + H+ | cytosol | 2.7.1.48 | enl:A3UG_15250 | -
rxn33672_c: Thymidylate Kinase | ATP + H+ + dTMP ⇌ ADP + dTDP | cytosol | 2.7.4.12, 2.7.4.13, 2.7.4.9 | paut:Pdca_65810 or ern:BFV67_08155 | -
rxn32898_c: Dtdp Phosphotransferase | ATP + dTDP ⇌ ADP + TTP | cytosol | 2.7.4.6 | enc:ECL_03860 | -
rxn30430_c: 2'-Deoxycytidine diphosphate:oxidized-thioredoxin 2'-oxidoreductase | CDP + trdrd ⇌ dCDP + H2O + trdox | cytosol | 1.17.4.1 | ern:BFV67_17090 or ern:BFV67_17095 or ern:BFV67_15190 or mthn:4412656_03530 or pzi:CWO85_01355 or ern:BFV67_15185 | -
rxn01705_c: dCTP:cytidine 5'-phosphotransferase | dCTP + Cytidine ⇌ CMP + H+ + dCDP | cytosol | 2.7.1.48 | enl:A3UG_15250 | -
rxn28376_c: Cytidylate Kinase | ATP + H+ + dCMP ⇌ ADP + dCDP | cytosol | 2.7.4.14, 2.7.4.25 | ern:BFV67_07195 | -
rxn32308_c: Dcdp Phosphotransferase | ATP + dCDP ⇌ ADP + dCTP | cytosol | 2.7.4.6 | enc:ECL_03860 | -
rxn32567_c: Dctp Deaminase | dCTP + H2O + H+ ⇌ NH3 + dUTP | cytosol | 3.5.4.13 | ern:BFV67_14290 | -
rxn32257_c: Dutp Pyrophosphatase | dUTP + H2O → dUMP + PPi + 2 H+ | cytosol | 3.6.1.19, 3.6.1.23 | ern:BFV67_18275 or eau:DI57_17975 or gct:GC56T3_0826 or euz:DVS28_a2095 | -
rxn29956_c: 5'-Nucleotidase (Dump) | H2O + dUMP → Phosphate + Deoxyuridine | cytosol | 3.1.3.5 | hao:PCC7418_0077 or ern:BFV67_04970 or bih:BIP78_1623 or ern:BFV67_17475 or ern:BFV67_20490 or ern:BFV67_15360 or ern:BFV67_03015 | -
rxn01800_c: Deoxycytidine aminohydrolase | Deoxycytidine + H2O + H+ ⇌ Deoxyuridine + NH3 | cytosol | 3.5.4.14, 3.5.4.5 | ern:BFV67_14600 or dau:Daud_2046 | -
rxn01518_c: ATP:deoxyuridine 5'-phosphotransferase | ATP + Deoxyuridine ⇌ ADP + H+ + dUMP | cytosol | 2.7.1.21 | ern:BFV67_12535 | -
rxn32556_c: 5,10-Methylenetetrahydrofolate:dUMP C-methyltransferase | 5-10-Methylenetetrahydrofolate + dUMP → dTMP + Dihydrofolate | cytosol | 2.1.1.45 | ern:BFV67_17780 | -
rxn29955_c: 5'-nucleotidase (dTMP) | dTMP + H2O → Thymidine + Phosphate | cytosol | 3.1.3.35, 3.1.3.5 | hao:PCC7418_0077 or ern:BFV67_04970 or bih:BIP78_1623 or ern:BFV67_17475 or ern:BFV67_20490 or ern:BFV67_15360 or ern:BFV67_03015 | -
rxn01143_c: ATP:thymidine 5'-phosphotransferase | Thymidine + ATP ⇌ dTMP + ADP + H+ | cytosol | 2.7.1.21 | ern:BFV67_12535 | -
rxn01146_c: Thymidine:Phosphate Deoxy-Alpha-D-Ribosyltransferase | Phosphate + Thymidine ⇌ deoxyribose-1-phosphate + Thymine | cytosol | 2.4.2.2, 2.4.2.4 | eau:DI57_13905 or ern:BFV67_03060 | -
rxn01025_c: 5-Methylcytosine aminohydrolase | 5-Methylcytosine + H2O + H+ ⇌ Thymine + NH3 | cytosol | 3.5.4.1 | pre:PCA10_05140 or ern:BFV67_20385 | -
rxn01799_c: deoxyuridine:orthophosphate 2-deoxy-D-ribosyltransferase | Phosphate + Deoxyuridine ⇌ Uracil + deoxyribose-1-phosphate | cytosol | 2.4.2.1, 2.4.2.23, 2.4.2.3 | apv:Apar_0977 or enc:ECL_04964 or ern:BFV67_03060 or ecle:ECNIH2_04125 | -
rxn16776_c: Uracil,Fmnh2:Oxygen Oxidoreductase (Uracil Hydroxylating, Ring-Opening) | Uracil + FMNH2 + O2 → FMN + (2Z)-3-(carbamoylamino)prop-2-eneperoxoic acid | cytosol | 1.14.99.46 | ern:BFV67_07730 or ern:BFV67_07755 | -
rxn01366_c: Uridine:Phosphate Alpha-D-Ribosyltransferase | Phosphate + Uridine ⇌ Uracil + Ribose 1-phosphate | cytosol | 2.4.2.2, 2.4.2.3 | enc:ECL_04964 or eau:DI57_13905 | -
rxn01648_c: Cytidine:orthophosphate alpha-D-ribosyltransferase | Cytosine + Ribose 1-phosphate → Phosphate + Cytidine | cytosol | 2.4.2.2 | eau:DI57_13905 | -
rxn00368_c: UTP:cytidine 5'-phosphotransferase | UTP + Cytidine ⇌ UDP + CMP + H+ | cytosol | 2.7.1.48 | enl:A3UG_15250 | -
rxn01706_c: dUTP:cytidine 5'-phosphotransferase | dUTP + Cytidine ⇌ CMP + H+ + dUDP | cytosol | 2.7.1.48 | enl:A3UG_15250 | -
rxn30431_c: 2'-Deoxyuridine 5'-diphosphate:oxidized-thioredoxin | trdrd + UDP ⇌ dUDP + trdox + H2O | cytosol | 1.17.4.1 | ern:BFV67_17090 or ern:BFV67_17095 or ern:BFV67_15190 or mthn:4412656_03530 or pzi:CWO85_01355 or ern:BFV67_15185 | -
rxn30447_c: ATP:dUMP phosphotransferase | ATP + H+ + dUMP ⇌ ADP + dUDP | cytosol | 2.7.4.4, 2.7.4.9 | paut:Pdca_65810 or ern:BFV67_08155 | -
rxn33340_c: Dudp Phosphotransferase | ATP + dUDP ⇌ ADP + dUTP | cytosol | 2.7.4.6 | enc:ECL_03860 | -
rxn32758_c: Thioredoxin Reductase (Nadph) | NADPH + H+ + trdox ⇌ NADP + trdrd | cytosol | 1.6.4.5, 1.8.1.9 | mche:BB28_13670 or eec:EcWSU1_01472 or sali:L593_11230 or chy:CHY_0560 or tac:Ta0984 or git:C6V83_10585 or elm:ELI_0642 or hdl:HALDL1_09755 | -
rxn01510_c: dGTP:cytidine 5'-phosphotransferase | dGTP + Cytidine ⇌ CMP + H+ + dGDP | cytosol | 2.7.1.48 | enl:A3UG_15250 | -
rxn00365_c: ATP:cytidine 5'-phosphotransferase | ATP + Cytidine ⇌ ADP + CMP + H+ | cytosol | 2.7.1.-, 2.7.1.213, 2.7.1.48 | enl:A3UG_15250 | -
rxn00369_c: GTP:cytidine 5'-phosphotransferase | GTP + Cytidine ⇌ GDP + CMP + H+ | cytosol | 2.7.1.-, 2.7.1.48 | enl:A3UG_15250 | -
rxn31917_c: Dcmp Aminohydrolase | H2O + H+ + dCMP ⇌ NH3 + dUMP | cytosol | 3.5.4.12 | prf:PeribacterA2_0343 | -
rxn31423_c: (S)-dihydroorotate:quinone oxidoreductase | S-Dihydroorotate + Chinone ⇌ Orotate + Quinol | cytosol | 1.3.5.2 | ern:BFV67_07335 | -
rxn38244_c: ODCase | Orotidylic acid + H+ → CO2 + UMP | cytosol | 4.1.1.23 | ern:BFV67_11870 | -
rxn29952_c: 5'-Nucleotidase (Dcmp) | dCMP + H2O → Phosphate + Deoxycytidine | cytosol | 3.1.3.-, 3.1.3.5 | hao:PCC7418_0077 or ern:BFV67_04970 or bih:BIP78_1623 or ern:BFV67_17475 or ern:BFV67_20490 or ern:BFV67_15360 or ern:BFV67_03015 | -
rxn19341_c: 2',3'-Cyclic UMP 3'-nucleotidohydrolase | 2',3'-Cyclic UMP + H2O ⇌ 3'-UMP + H+ | cytosol | 3.1.4.16 | hao:PCC7418_0077 or ern:BFV67_02240 | -
rxn17767_c: 3'-nucleotidase (3'-UMP) | H2O + 3'-UMP → Phosphate + Uridine | cytosol | 3.1.3.6 | hao:PCC7418_0077 or ern:BFV67_02240 | -
rxn32982_c: Cytidine-5'-Monophosphate Phosphohydrolase | H2O + CMP → Phosphate + Cytidine | cytosol | 3.1.3.5, 3.1.3.91 | hao:PCC7418_0077 or ern:BFV67_04970 or bih:BIP78_1623 or ern:BFV67_17475 or ern:BFV67_20490 or ern:BFV67_03015 | -
rxn19340_c: 2',3'-Cyclic CMP 3'-nucleotidohydrolase | 2',3'-Cyclic CMP + H2O ⇌ 3'-CMP + H+ | cytosol | 3.1.4.16 | hao:PCC7418_0077 or ern:BFV67_02240 | -
rxn17766_c: 3'-nucleotidase (3'-cMP) | H2O + 3'-CMP → Phosphate + Cytidine | cytosol | 3.1.3.6 | hao:PCC7418_0077 or ern:BFV67_02240 | -
rxn15049_c: Cytidine-5'-Monophosphate Phosphoribohydrolase | H2O + CMP ⇌ Cytosine + alpha-D-Ribose 5-phosphate | cytosol | 3.2.2.10 | enl:A3UG_18170 | -
rxn00717_c: Cytosine aminohydrolase | Cytosine + H2O + H+ → NH3 + Uracil | cytosol | 3.5.4.1 | pre:PCA10_05140 or ern:BFV67_20385 | -
rxn27766_c: Cytidylate Kinase | ATP + CMP + H+ ⇌ ADP + CDP | cytosol | 2.7.4.14, 2.7.4.25 | ern:BFV67_07195 | -
rxn32981_c: ATP:CDP phosphotransferase | ATP + CDP ⇌ ADP + CTP | cytosol | 2.7.4.6 | enc:ECL_03860 | -
rxn00407_c: CTP aminohydrolase | H2O + CTP + H+ ⇌ NH3 + UTP | cytosol | 3.5.4.13 | ern:BFV67_14290 | -
rxn33242_c: CTP synthase | H2O + ATP + L-Glutamine + UTP → ADP + Phosphate + L-Glutamate + CTP + 2 H+ | cytosol | 6.3.4.2 | ern:BFV67_17585 or hhm:BN341_18130 or dda:Dd703_3700 | -
rxn00367_c: Ctp Diphosphohydrolase (Diphosphate-Forming) | CTP + H2O → PPi + CMP + 2 H+ | cytosol | 3.6.1.-, 3.6.1.65, 3.6.1.8 | ern:BFV67_17590 | -
rxn32058_c: Utp:Ammonia Ligase (Adp-Forming) | ATP + NH3 + UTP → ADP + Phosphate + CTP + 2 H+ | cytosol | 6.3.4.2 | ern:BFV67_17585 or hhm:BN341_18130 or dda:Dd703_3700 | -
rxn00463_c: Uridine triphosphate pyrophosphohydrolase | H2O + UTP → PPi + 2 H+ + UMP | cytosol | 3.6.1.19, 3.6.1.8 | ern:BFV67_17590 | -
rxn33550_c: ATP:UDP phosphotransferase | ATP + UDP ⇌ ADP + UTP | cytosol | 2.7.4.6 | enc:ECL_03860 | -
rxn29978_c: Udpglucose Pyrophosphohydrolase | H2O + UDP-glucose → 2 H+ + Glucose-1-phosphate + UMP | cytosol | 3.6.1.45, 3.6.1.8, 3.6.1.9 | ern:BFV67_17590 | -
rxn00107_c: Atp:2'-Deoxy-5-Hydroxymethylcytidine-5'-Diphosphate Phosphotransferase | 2'-Deoxy-5-hydroxymethylcytidine-5'-diphosphate + ATP ⇌ 2'-Deoxy-5-hydroxymethylcytidine-5'-triphosphate + ADP | cytosol | 2.7.4.6 | enc:ECL_03860 | -

Genes: pri:PRIO_2645, ern:BFV67_07750, pagg:AL522_11300, amag:I533_16140, ern:BFV67_11270, smag:AN936_04810, eclx:LI66_02500, ern:BFV67_02440, ecli:ECNIH5_04070, ern:BFV67_07195, ern:BFV67_07975, ern:BFV67_02370, ern:BFV67_17090, ern:BFV67_17095, ern:BFV67_15190, mthn:4412656_03530, pzi:CWO85_01355, ern:BFV67_15185, ern:BFV67_14600, dau:Daud_2046, ern:BFV67_07730, ern:BFV67_07755, ern:BFV67_07740, ern:BFV67_03265, ern:BFV67_03270, haxi:HAALTHF_04080n, ern:BFV67_18275, eau:DI57_17975, gct:GC56T3_0826, euz:DVS28_a2095, ern:BFV67_09740, lne:FZC33_01165, tfo:BFO_2016, ern:BFV67_07735, ern:BFV67_11870, hao:PCC7418_0077, ern:BFV67_04970, bih:BIP78_1623, ern:BFV67_17475, ern:BFV67_20490, ern:BFV67_15360, ern:BFV67_03015, ern:BFV67_02240, pre:PCA10_05140, ern:BFV67_20385, ern:BFV67_14290, enl:A3UG_18170, mche:BB28_13670, eec:EcWSU1_01472, sali:L593_11230, chy:CHY_0560, tac:Ta0984, git:C6V83_10585, elm:ELI_0642, hdl:HALDL1_09755, ern:BFV67_12535, enl:A3UG_15250, ern:BFV67_17780, ern:BFV67_00445, apv:Apar_0977, enc:ECL_04964, ern:BFV67_03060, ecle:ECNIH2_04125, eau:DI57_13905, ern:BFV67_17585, hhm:BN341_18130, dda:Dd703_3700, paut:Pdca_65810, ern:BFV67_08155, prf:PeribacterA2_0343, ecln:ECNIH4_06475, metc:MTCT_1105, thr:TRQ7_03185, ern:BFV67_17590, ern:BFV67_07335, enc:ECL_03860